AGORA2 Streptococcus agalactiae MRI Z1 201: Ubiquinone and other terpenoid-quinone biosynthesis
Organism: Streptococcus agalactiae MRI Z1 201
18 reactions and 1 gene.

1. Chorismate pyruvate lyase (CHRPL), EC 4.1.3.40
   chorismate => 4-hydroxybenzoate + Pyruvate  (cytosol)

2. Hydroxybenzoate octaprenyltransferase (HBZOPT), EC 2.5.1.39
   4-hydroxybenzoate + all-trans-Octaprenyl diphosphate => 3-Octaprenyl-4-hydroxybenzoate + Diphosphate  (cytosol)

3. Octaprenyl-hydroxybenzoate decarboxylase (OPHBDC), EC 4.1.1.-
   3-Octaprenyl-4-hydroxybenzoate + H+ => 2-Octaprenylphenol + CO2  (cytosol)

4. 2-Octaprenylphenol hydroxylase (anaerobic) (OPHHX3)
   2-Octaprenylphenol + 2 ATP + 3 H2O + NAD+ => 2-Octaprenyl-6-hydroxyphenol + 2 ADP + 3 H+ + NADH + 2 phosphate  (cytosol)

5. 2-octaprenyl-6-hydroxyphenol methylase (OHPHM), EC 2.1.1.222, 2.1.1.64
   2-Octaprenyl-6-hydroxyphenol + S-Adenosyl-L-methionine => 2-Octaprenyl-6-methoxyphenol + S-Adenosyl-L-homocysteine + H+  (cytosol)

6. 2-octaprenyl-6-methoxyphenol hydroxylase (anaerobic) (OMPHHX3), EC 1.14.13.-
   2-Octaprenyl-6-methoxyphenol + 2 ATP + 3 H2O + NAD+ => 2-Octaprenyl-6-methoxy-1,4-benzoquinol + 2 ADP + 3 H+ + NADH + 2 phosphate  (cytosol)

7. 2-Octaprenyl-6-methoxy-benzoquinol methylase (OMBZLM), EC 2.1.1.201
   2-Octaprenyl-6-methoxy-1,4-benzoquinol + S-Adenosyl-L-methionine => 2-Octaprenyl-3-methyl-6-methoxy- 1,4-benzoquinol + S-Adenosyl-L-homocysteine + H+  (cytosol)

8. 2-Octaprenyl-3-methyl-6-methoxy-1,4-benzoquinol hydroxylase (anaerobic) (OMMBLHX3), EC 1.14.13.-
   2-Octaprenyl-3-methyl-6-methoxy- 1,4-benzoquinol + 2 ATP + 3 H2O + NAD+ => 2-Octaprenyl-3-methyl-5-hydroxy-6-methoxy-1,4-benzoquinol + 2 ADP + 3 H+ + NADH + 2 phosphate  (cytosol)

9. 3-Dimethylubiquinonol 3-methyltransferase (DMQMT), EC 2.1.1.64
   2-Octaprenyl-3-methyl-5-hydroxy-6-methoxy-1,4-benzoquinol + S-Adenosyl-L-methionine => S-Adenosyl-L-homocysteine + H+ + Ubiquinol-8  (cytosol)

10. S-adenosylmethione:2-demthylmenaquinone methyltransferase (menaquinone 7), reversed (AMMQT7rev), EC 2.1.1.163
   S-Adenosyl-L-homocysteine + H+ + Menaquinone 7 => 2-Demethylmenaquinone 7 + S-Adenosyl-L-methionine  (cytosol)

11. 1,4-dihydroxy-2-naphthoate polyprenyltransferase (DHNAOT7), EC 2.5.1.74
   2-Demethylmenaquinone 7 + CO2 + NADH + Diphosphate => 1,4-Dihydroxy-2-naphthoate + all-trans-Heptaprenyl diphosphate + NAD+  (cytosol)

12. 1,4-dihydroxy-2-naphthoate octaprenyltransferase (DHNAOT)
   1,4-Dihydroxy-2-naphthoate + all-trans-Octaprenyl diphosphate => 2-Demethylmenaquinone 8 + CO2 + H+ + Diphosphate  (cytosol)
   Genes: 1154838.3.1198.peg

13. S-adenosylmethione:2-demthylmenaquinone methyltransferase (menaquinone 8) (AMMQT8)
   2-Demethylmenaquinone 8 + S-Adenosyl-L-methionine => S-Adenosyl-L-homocysteine + H+ + Menaquinone 8  (cytosol)

14. 2 succinyl 6 hydroxy 2 4 cyclohexadiene 1 carboxylate synthase (2S6HCC), EC 4.2.99.20, 2.2.1.9
   2-Oxoglutarate + H+ + Isochorismate <=> 2-Succinyl-6-hydroxy-2,4-cyclohexadiene-1-carboxylate + CO2 + Pyruvate  (cytosol)

15. O-succinylbenzoate-CoA synthase (SUCBZS), EC 4.2.1.-
   2-Succinyl-6-hydroxy-2,4-cyclohexadiene-1-carboxylate => H2O + o-Succinylbenzoate  (cytosol)

16. o-succinylbenzoate-CoA ligase (SUCBZL), EC 6.2.1.26
   ATP + CoA + o-Succinylbenzoate => AMP + Diphosphate + O-Succinylbenzoyl-CoA  (cytosol)

17. naphthoate synthase (NPHS), EC 4.1.3.36
   O-Succinylbenzoyl-CoA => CoA + 1,4-Dihydroxy-2-naphthoate  (cytosol)

18. isochorismate synthase (ICHORS), EC 5.4.99.6
   chorismate <=> Isochorismate  (cytosol)